One subsystem of AGORA2 Vibrio mimicus SX 4, a genome-scale metabolic model of Vibrio mimicus SX 4, version 2.01: 18 reactions and 7 genes.

reaction | equation | compartment | EC | gene rule | PMID
Hydrolysis of L-alanyl-L-aspartate | L-alanyl-L-aspartate + Water ⇌ L-alanine + L-aspartate | cytosol | 3.4.11.23 | SX4_RS15910 or (SX4_RS08035 or SX4_RS06775) or SX4_RS05480 or SX4_RS15825 or SX4_RS07255 or SX4_RS11950 or SX4_RS07255 | -
Hydrolysis of L-alanyl-L-glutamine | L-alanyl-L-glutamine + Water ⇌ L-alanine + L-glutamine | cytosol | 3.4.11.23 | SX4_RS15910 or (SX4_RS08035 or SX4_RS06775) or SX4_RS05480 or SX4_RS15825 or SX4_RS07255 or SX4_RS11950 or SX4_RS07255 | -
Hydrolysis of L-alanyl-L-glutamate | L-alanyl-L-glutamate + Water ⇌ L-alanine + L-glutamate | cytosol | 3.4.11.23 | SX4_RS15910 or (SX4_RS08035 or SX4_RS06775) or SX4_RS05480 or SX4_RS15825 or SX4_RS07255 or SX4_RS11950 or SX4_RS07255 | -
Hydrolysis of L-alanylglycine | L-alanylglycine + Water ⇌ L-alanine + Glycine | cytosol | 3.4.11.23 | SX4_RS15910 or (SX4_RS06775 or SX4_RS08035) or SX4_RS05480 or SX4_RS15825 or SX4_RS07255 or SX4_RS11950 or SX4_RS07255 | -
Hydrolysis of L-alanyl-L-histidine | L-alanyl-L-histidine + Water ⇌ L-alanine + L-histidine | cytosol | 3.4.11.23 | SX4_RS15910 or (SX4_RS08035 or SX4_RS06775) or SX4_RS05480 or SX4_RS15825 or SX4_RS07255 or SX4_RS11950 or SX4_RS07255 | -
Hydrolysis of L-alanyl-L-leucine | L-alanyl-L-leucine + Water ⇌ L-alanine + L-leucine | cytosol | 3.4.11.23 | SX4_RS15910 or (SX4_RS08035 or SX4_RS06775) or SX4_RS05480 or SX4_RS15825 or SX4_RS07255 or SX4_RS11950 or SX4_RS07255 | -
Hydrolysis of L-alanyl-L-threonine | L-alanyl-L-threonine + Water ⇌ L-alanine + L-threonine | cytosol | 3.4.11.23 | SX4_RS15910 or (SX4_RS08035 or SX4_RS06775) or SX4_RS05480 or SX4_RS15825 or SX4_RS07255 or SX4_RS11950 or SX4_RS07255 | -
Hydrolysis of L-methionyl-L-alanine | Water + L-methionyl-L-alanine ⇌ L-alanine + L-methionine | cytosol | 3.4.11.23 | SX4_RS15910 or (SX4_RS08035 or SX4_RS06775) or SX4_RS05480 or SX4_RS15825 or SX4_RS07255 or SX4_RS11950 or SX4_RS07255 | -
Hydrolysis of Glycyl-L-methionine | Glycyl-L-methionine + Water ⇌ Glycine + L-methionine | cytosol | 3.4.11.23 | SX4_RS15910 or (SX4_RS06775 or SX4_RS08035) or SX4_RS05480 or SX4_RS15825 or SX4_RS07255 or SX4_RS11950 or SX4_RS07255 | -
Hydrolysis of Glycyl-L-asparagine | Glycyl-L-asparagine + Water ⇌ L-asparagine + Glycine | cytosol | 3.4.11.23 | SX4_RS15910 or (SX4_RS08035 or SX4_RS06775) or SX4_RS05480 or SX4_RS15825 or SX4_RS07255 or SX4_RS11950 or SX4_RS07255 | -
Hydrolysis of Glycyl-L-aspartate | Glycyl-L-aspartate + Water ⇌ L-aspartate + Glycine | cytosol | 3.4.11.23 | SX4_RS15910 or (SX4_RS08035 or SX4_RS06775) or SX4_RS05480 or SX4_RS15825 or SX4_RS07255 or SX4_RS11950 or SX4_RS07255 | -
Hydrolysis of Glycyl-L-glutamine | Glycyl-L-glutamine + Water ⇌ L-glutamine + Glycine | cytosol | 3.4.11.23 | SX4_RS15910 or (SX4_RS08035 or SX4_RS06775) or SX4_RS05480 or SX4_RS15825 or SX4_RS07255 or SX4_RS11950 or SX4_RS07255 | -
Hydrolysis of Glycyl-L-glutamate | Glycyl-L-glutamate + Water ⇌ L-glutamate + Glycine | cytosol | 3.4.11.23 | SX4_RS15910 or (SX4_RS08035 or SX4_RS06775) or SX4_RS05480 or SX4_RS15825 or SX4_RS07255 or SX4_RS11950 or SX4_RS07255 | -
Hydrolysis of Glycylleucine | Glycylleucine + Water ⇌ Glycine + L-leucine | cytosol | 3.4.11.2 | SX4_RS15910 or (SX4_RS06775 or SX4_RS08035) or SX4_RS05480 or SX4_RS15825 or SX4_RS07255 or SX4_RS11950 or SX4_RS07255 | -
Hydrolysis of Glycylphenylalanine | Glycylphenylalanine + Water ⇌ Glycine + L-phenylalanine | cytosol | 3.4.11.2 | SX4_RS15910 or (SX4_RS06775 or SX4_RS08035) or SX4_RS05480 or SX4_RS15825 or SX4_RS07255 or SX4_RS11950 or SX4_RS07255 | -
Hydrolysis of Prolylglycine | Glycylproline + Water ⇌ Glycine + L-proline | cytosol | 3.4.13.18 | SX4_RS15910 or (SX4_RS08035 or SX4_RS06775) or SX4_RS05480 or SX4_RS15825 or SX4_RS07255 or SX4_RS11950 or SX4_RS07255 | -
Hydrolysis of Glycyl-L-tyrosine | Glycyl-L-tyrosine + Water ⇌ Glycine + L-tyrosine | cytosol | 3.4.11.23 | SX4_RS15910 or (SX4_RS08035 or SX4_RS06775) or SX4_RS05480 or SX4_RS15825 or SX4_RS07255 or SX4_RS11950 or SX4_RS07255 | -
Gly-Cys aminopeptidase | Gly-Cys + Water → L-cysteine + Glycine | cytosol | - | SX4_RS15910 or (SX4_RS08035 or SX4_RS06775) or SX4_RS05480 or SX4_RS15825 or SX4_RS07255 or SX4_RS11950 or SX4_RS07255 | -

Genes: SX4_RS15910, SX4_RS08035, SX4_RS06775, SX4_RS05480, SX4_RS15825, SX4_RS07255, SX4_RS11950

Subsystem: Peptide metabolism